# Cardiolipin Biosynthesis CL(a-13:0/a-15:0/i-18:0/i-12:0)[rac] (SMP0543704)

Organism: Bos taurus
Category: Metabolite Pathway / Metabolic
Propagated by homology from SMP0360773

## Summary
Cardiolipin (CL) is an important component of the inner mitochondrial membrane where it constitutes about 20% of the total lipid composition. It is essential for the optimal function of numerous enzymes that are involved in mitochondrial energy metabolism (Wikipedia). Cardiolipin biosynthesis occurs mainly in the mitochondria, but there also exists an alternative synthesis route for CDP-diacylglycerol that takes place in the endoplasmic reticulum. This second route may supplement this pathway. All membrane-localized enzymes are coloured dark green in the image. First, dihydroxyacetone phosphate (or glycerone phosphate) from glycolysis is used by the cytosolic enzyme glycerol-3-phosphate dehydrogenase [NAD(+)] to synthesize sn-glycerol 3-phosphate. Second, the mitochondrial outer membrane enzyme glycerol-3-phosphate acyltransferase esterifies an acyl-group to the sn-1 position of sn-glycerol 3-phosphate to form 1-acyl-sn-glycerol 3-phosphate (lysophosphatidic acid or LPA). Third, the enzyme 1-acyl-sn-glycerol-3-phosphate acyltransferase converts LPA into phosphatidic acid (PA or 1,2-diacyl-sn-glycerol 3-phosphate) by esterifying an acyl-group to the sn-2 position of the glycerol backbone. PA is then transferred to the inner mitochondrial membrane to continue cardiolipin synthesis. Fourth, magnesium-dependent phosphatidate cytidylyltransferase catalyzes the conversion of PA into CDP-diacylglycerol. Fifth, CDP-diacylglycerol--glycerol-3-phosphate 3-phosphatidyltransferase synthesizes phosphatidylglycerophosphate (PGP). Sixth, phosphatidylglycerophosphatase and protein-tyrosine phosphatase dephosphorylates PGP to form phosphatidylglycerol (PG). Last, cardiolipin synthase catalyzes the synthesis of cardiolipin by transferring a phosphatidyl group from a second CDP-diacylglycerol to PG. It requires a divalent metal cation cofactor.

## Reactions among these elements
1. Dihydroxyacetone phosphate + NADH => Glycerol 3-phosphate + NAD; enzyme: Glycerol-3-phosphate dehydrogenase [NAD(+)], cytoplasmic (GPD1)
2. Anteisotridecanoyl-CoA + Glycerol 3-phosphate => Coenzyme A + LysoPA(a-13:0/0:0); enzyme: Glycerol-3-phosphate acyltransferase
3. LysoPA(a-13:0/0:0) + Anteisopentadecanoyl-CoA => PA(a-13:0/a-15:0) + Coenzyme A; enzyme: 1-Acyl-sn-glycerol-3-phosphate acyltransferase epsilon
4. Cytidine triphosphate + PA(a-13:0/a-15:0) => Pyrophosphate + CDP-DG(a-13:0/a-15:0); enzyme: Phosphatidate cytidylyltransferase 2
5. CDP-DG(a-13:0/a-15:0) + Glycerol 3-phosphate => PGP(a-13:0/a-15:0) + Cytidine monophosphate; enzyme: CDP-diacylglycerol--glycerol-3-phosphate 3-phosphatidyltransferase, mitochondrial

## Proteins
Glycerol-3-phosphate dehydrogenase [NAD(+)], cytoplasmic (GPD1, Q5EA88); Glycerol-3-phosphate dehydrogenase [NAD(+)], cytoplasmic (GPD1, Q2HJE6); Phosphatidate cytidylyltransferase 2 (CDS2, A0JNC1); CDP-diacylglycerol--glycerol-3-phosphate 3-phosphatidyltransferase, mitochondrial (PGS1, Q2KJ28); Glycerol-3-phosphate acyltransferase; 1-Acyl-sn-glycerol-3-phosphate acyltransferase epsilon; Phosphatidylglycerophosphatase and protein-tyrosine phosphatase 1; Cardiolipin synthase

## Genes in the diagram
GPAM, AGPAT4, PTPMT1, CRLS1

## Metabolites
Anteisopentadecanoyl-CoA; Anteisotridecanoyl-CoA; CDP-DG(a-13:0/a-15:0); CDP-DG(i-18:0/i-12:0); Coenzyme A; Cytidine monophosphate; Cytidine triphosphate; Dihydroxyacetone phosphate; Glycerol 3-phosphate; Hydrogen Ion; LysoPA(a-13:0/0:0); NAD; NADH; PA(a-13:0/a-15:0); PG(16:0/16:0); PGP(a-13:0/a-15:0); Phosphate; Pyrophosphate; Water

## References
PMID 16305752, PMID 16276094, PMID 19393038